One subsystem of The Consensus Genome-Scale Metabolic Model of Yeast (SystemsBioinformatics/pub-data), a genome-scale metabolic model of Saccharomyces cerevisiae S288C: 27 reactions and 22 genes.

- 2 acetyl-CoA <-> acetoacetyl-CoA + coenzyme A in the cytoplasm. acetyl-CoA C-acetyltransferase (EC 2.3.1.9), encoded by ERG10.
- 2 acetyl-CoA <-> acetoacetyl-CoA + coenzyme A in the mitochondrion. acetyl-CoA C-acetyltransferase (EC 2.3.1.9), encoded by ERG10.
- acetaldehyde + H2O + NAD -> acetate + 2 H+ + NADH in the mitochondrion. aldehyde dehydrogenase (acetylaldehyde, NAD) (EC 1.2.1.5), encoded by ALD4.
- acetaldehyde + H2O + NADP(+) -> acetate + 2 H+ + NADPH in the mitochondrion. aldehyde dehydrogenase (acetylaldehyde, NADP) (EC 1.2.1.5), encoded by ALD5 or ALD4.
- H2O + indol-3-ylacetaldehyde + NAD -> 2 H+ + indole-3-acetate + NADH in the mitochondrion. aldehyde dehydrogenase (indole-3-acetaldehyde, NAD) (EC 1.2.1.5), encoded by ALD4.
- H2O + indol-3-ylacetaldehyde + NADP(+) -> 2 H+ + indole-3-acetate + NADPH in the mitochondrion. aldehyde dehydrogenase (indole-3-acetaldehyde, NADP) (EC 1.2.1.5), encoded by ALD5 or ALD4.
- 4-aminobutanal + H2O + NAD -> gamma-aminobutyrate + 2 H+ + NADH in the mitochondrion. Aminobutyraldehyde dehydrogenase (EC 1.2.1.5), encoded by ALD4.
- 2 hydrogen peroxide -> 2 H2O + oxygen in the cytoplasm. catalase (EC 1.11.1.6), encoded by CTT1. NOTES: KEGG ID curated (PR #220)
- 2 hydrogen peroxide -> 2 H2O + oxygen in the peroxisome. catalase (EC 1.11.1.6), encoded by CTA1.
- L-tryptophan + oxygen -> N-formyl-L-kynurenine in the cytoplasm. L-tryptophan:oxygen 2,3-oxidoreductase (decyclizing) (EC 1.13.11.52), encoded by BNA2.
- H2O + N-formyl-L-kynurenine -> formate + H+ + L-kynurenine in the cytoplasm. N-formyl-L-kynurenine amidohydrolase (EC 3.5.1.9), encoded by BNA7.
- H2O + L-kynurenine -> anthranilate + H+ + L-alanine in the cytoplasm. kynureninase (EC 3.7.1.3), encoded by BNA5.
- L-kynurenine + pyruvate <-> H2O + L-alanine + kynurenic acid in the cytoplasm. kynurenine aminotransferase (EC 2.6.1.7), encoded by BNA3. NOTES: MetaNetX ID curated (PR #220) | alternative MetaNetX ID MNXR99596 (PR #220) | model.S(610,847) curated (PR #222)
- H+ + L-kynurenine + NADPH + oxygen -> 3-hydroxy-L-kynurenine + H2O + NADP(+) in the cytoplasm. kynurenine 3-monooxygenase (EC 1.14.13.9), encoded by BNA4.
- 3-hydroxy-L-kynurenine + H2O -> 3-hydroxyanthranilate + H+ + L-alanine in the cytoplasm. 3-hydroxy-L-kynurenine hydrolase (EC 3.7.1.3), encoded by BNA5. NOTES: model.S(601,40) curated (PR #222)
- 3-hydroxyanthranilate + oxygen -> 2-amino-3-carboxymuconate-6-semialdehyde in the cytoplasm. 3-hydroxyanthranilate 3,4-dioxygenase (EC 1.13.11.6), encoded by BNA1. NOTES: KEGG ID curated (PR #220) | model.S(601,42) curated (PR #222)
- acetaldehyde + H2O + NADP(+) -> acetate + 2 H+ + NADPH in the cytoplasm. aldehyde dehydrogenase (acetaldehyde, NADP) (EC 1.2.1.4), encoded by ALD6.
- H2O + indol-3-ylacetaldehyde + NADP(+) -> 2 H+ + indole-3-acetate + NADPH in the cytoplasm. aldehyde dehydrogenase (indole-3-acetaldehyde, NADP) (EC 1.2.1.4), encoded by ALD6.
- H+ + 2 N-formyl-L-tyrosine + NADPH -> N,N'-diformyldityrosine + NADP(+) in the cytoplasm. N-formyltyrosine oxidase (EC 1.14.14.-), encoded by DIT2 and DIT1. NOTES: MetaNetX ID curated (PR #220)
- cerotic acid + phytosphingosine -> ceramide-2 (C26) + H2O in the endoplasmic reticulum. phytoceramidase (EC 1.14.14.-), encoded by DIT2. NOTES: MetaNetX ID curated (PR #220) | alternative MetaNetX ID MNXR110323 (PR #220) | model.S(611,709) curated (PR #222)
- 2-oxoadipic acid + L-glutamate <-> 2-oxoglutarate + L-2-aminoadipate in the cytoplasm. 2-aminoadipate transaminase (EC 2.6.1.39, 2.6.1.57, 2.6.1.7), encoded by YER152C or ARO8 or BNA3.
- 2-oxoglutarate + L-phenylalanine <-> keto-phenylpyruvate + L-glutamate in the cytoplasm. phenylalanine transaminase (EC 2.6.1.39, 2.6.1.57), encoded by ARO8. NOTES: MetaNetX ID curated (PR #220)
- 3-(4-hydroxyphenyl)pyruvate + L-glutamate <-> 2-oxoglutarate + L-tyrosine in the cytoplasm. tyrosine transaminase (EC 2.6.1.39, 2.6.1.57), encoded by ARO8.
- 2-oxoglutarate + L-tryptophan -> indole-3-pyruvate + L-glutamate in the cytoplasm. tryptophan transaminase (EC 2.6.1.39, 2.6.1.57), encoded by ARO8.
- dihydrolipoamide + NAD -> H+ + lipoamide + NADH in the mitochondrion. glycine-cleavage complex (lipoamide) (EC 1.2.4.2, 1.4.4.2, 1.8.1.4, 2.1.2.10, 2.3.1.61), encoded by (GCV3 and GCV1 and LPD1 and GCV2) or (KGD2 and LPD1 and KGD1).
- 2-oxoglutarate + H+ + lipoamide -> carbon dioxide + S(8)-succinyldihydrolipoamide in the mitochondrion. oxoglutarate dehydrogenase (lipoamide) (EC 1.2.4.2, 1.8.1.4, 2.3.1.61), encoded by KGD2 and LPD1 and KGD1.
- coenzyme A + S(8)-succinyldihydrolipoamide -> dihydrolipoamide + succinyl-CoA in the mitochondrion. oxoglutarate dehydrogenase (dihydrolipoamide S-succinyltransferase) (EC 1.2.4.2, 1.8.1.4, 2.3.1.61), encoded by KGD2 and LPD1 and KGD1.

Subsystem: Tryptophan metabolism